1249615.4 (emmamglass/PATHGENN): Steroid hormone biosynthesis
Organism: Mycobacterium tuberculosis K
16 reactions and 5 genes.
The model file names no subsystems; reactions are grouped by the subsystem or pathway that their identifiers have in BiGG, VMH, KEGG or MetaCyc, so a group may be only a fragment of its pathway.
Identifiers like mtu:Rv2002 are KEGG genes, often of other species, which seem to stand in for this genome's matching genes.

- Cortol + NAD <-> Urocortisol + NADH + H+ in the cytosol. Cortol:NAD+ oxidoreductase (EC 1.1.1.53), encoded by mtu:Rv2002.
- Cortolone + NAD <-> Urocortisone + NADH + H+ in the cytosol. Cortolone:NAD+ oxidoreductase (EC 1.1.1.53), encoded by mtu:Rv2002.
- 3alpha,20alpha,21-Trihydroxy-5beta-pregnane-11-one + NAD <-> 5beta-Pregnane-3alpha,21-diol-11,20-dione + NADH + H+ in the cytosol. 3Alpha,20Alpha,21-Trihydroxy-5Beta-Pregnane-11-One:Nad+ Oxidoreductase (EC 1.1.1.53), encoded by mtu:Rv2002.
- Diol + NAD <-> 3alpha-Hydroxy-5beta-pregnane-20-one + NADH + H+ in the cytosol. Pregnanediol:NAD+ oxidoreductase (EC 1.1.1.53), encoded by mtu:Rv2002.
- Cortodoxone + NADH + H+ <-> 17alpha,21-Dihydroxypregnenolone + NAD in the cytosol. 11-Deoxycortisol delta5-delat4-isomerase (EC 1.1.1.145, 5.3.3.1), encoded by msa:Mycsm_05758 or mtu:Rv0760c.
- DHA + NAD <-> Androstenedione + NADH + H+ in the cytosol. 3Beta-Hydroxyandrost-5-En-17-One:Nad+ 3-Oxidoreductase/Delta5-Delta-4 Isomerase (EC 1.1.1.145, 5.3.3.1), encoded by msa:Mycsm_05758 or mtu:Rv0760c.
- Testosterone + NADH + H+ <-> Androstenediol + NAD in the cytosol. Testosterone delta5-delat4-isomerase (EC 1.1.1.145, 5.3.3.1), encoded by msa:Mycsm_05758 or mtu:Rv0760c.
- 4-Androsten-16alpha-ol-3,17-dione + NADH + H+ <-> 16alpha-Hydroxydehydroepiandrosterone + NAD in the cytosol. 16alpha-Hydroxyandrost-4-ene-3,17-dione delta5-delat4-isomerase (EC 1.1.1.145, 5.3.3.1), encoded by msa:Mycsm_05758 or mtu:Rv0760c.
- Pregnenolone + NAD <-> Progesterone + NADH + H+ in the cytosol. Pregnenolone:NAD+ 3-oxidoreductase (EC 1.1.1.145, 5.3.3.1), encoded by msa:Mycsm_05758 or mtu:Rv0760c.
- 5alpha-Pregnane-3,20-dione + NADP <-> NADPH + H+ + Progesterone in the cytosol. 5alpha-pregnane-3,20-dione:NADP+ 5-oxidoreductase (EC 1.3.1.22, 1.3.1.30), encoded by lla:L176238.
- Cortisol + NADH + H+ <-> 11beta,17alpha,21-Trihydroxypregnenolone + NAD in the cytosol. Cortisol delta5-delat4-isomerase (EC 1.1.1.145, 5.3.3.1), encoded by msa:Mycsm_05758 or mtu:Rv0760c.
- 21-Hydroxypregnenolone + NAD <-> DOC + NADH + H+ in the cytosol. 21-Hydroxypregnenolone:NAD+ 3-oxidoreductase (EC 1.1.1.145, 5.3.3.1), encoded by msa:Mycsm_05758 or mtu:Rv0760c.
- NADPH + H+ + DOC <-> Allopregnane-21-ol-3,20-dione + NADP in the cytosol. 5alpha-Dihydrodeoxycorticosterone:NADP+ 5-oxidoreductase (EC 1.3.1.30), encoded by lla:L176238.
- 17alpha-Hydroxypregnenolone + NAD <-> 17alpha-Hydroxyprogesterone + NADH + H+ in the cytosol. 17alpha-Hydroxypregnenolone:NAD+ 3-oxidoreductase (EC 1.1.1.145, 5.3.3.1), encoded by msa:Mycsm_05758 or mtu:Rv0760c.
- 2-OH-Estradiol + S-Adenosyl-L-methionine <-> 2-Methoxyestradiol-17beta + S-Adenosyl-homocysteine + H+ in the cytosol. rxn03260 (EC 2.1.1.6), encoded by mtc:MT1743.
- 2-Hydroxyestrone + S-Adenosyl-L-methionine <-> 2-Methoxyestrone + S-Adenosyl-homocysteine + H+ in the cytosol. S-Adenosyl-L-Methionine:2-Hydroxyestrone O-Methyltransferase (EC 2.1.1.6), encoded by mtc:MT1743.

Genes: mtu:Rv2002, msa:Mycsm_05758, mtu:Rv0760c, lla:L176238, mtc:MT1743